Organism: Saccharomyces cerevisiae S288C
Source: YMDB

Reactions of these enzymes among the pathway's metabolites:
1. PA(12:0/14:1(9Z)) + Hydrogen Ion + Cytidine triphosphate => Pyrophosphate + CDP-DG(12:0/14:1(9Z)); enzyme: Phosphatidate cytidylyltransferase (CDS1), Phosphatidate cytidylyltransferase, mitochondrial (TAM41)
2. CDP-DG(12:0/14:1(9Z)) + Glycerol 3-phosphate => PGP(16:0/16:0) + Hydrogen Ion + Cytidine monophosphate; enzyme: CDP-diacylglycerol--glycerol-3-phosphate 3-phosphatidyltransferase (PGS1)
3. PGP(16:0/16:0) + water => phosphate + PG(16:0/16:0); enzyme: Phosphatidylglycerophosphatase GEP4, mitochondrial (GEP4)
4. PG(16:0/16:0) + CDP-DG(20:1(13Z)/20:1(11Z)) => Cytidine monophosphate + Hydrogen Ion + CL(12:0/14:1(9Z)/20:1(13Z)/20:1(11Z)); enzyme: Cardiolipin synthase (CRD1)
5. CL(12:0/14:1(9Z)/20:1(13Z)/20:1(11Z)) => 1-MLCL(0:0/12:0/14:1(9Z)/20:1(13Z)); enzyme: Cld1p (N1P9W4)
6. 2-MLCL(16:0/16:0/16:0/0:0) => CL(12:0/14:1(9Z)/20:1(13Z)/20:1(11Z)); enzyme: Taz1p (N1NWI7)

Proteins:
Probable 1-acyl-sn-glycerol-3-phosphate acyltransferase (SLC1, YDL052C, P33333); Glycerol-3-phosphate O-acyltransferase 1 (GPT1, YBL011W, P32784); Glycerol-3-phosphate O-acyltransferase 2 (GPT2, YKR067W, P36148); Lysophospholipid acyltransferase (ALE1, YOR175C, Q08548); CDP-diacylglycerol--glycerol-3-phosphate 3-phosphatidyltransferase (PGS1, YCL004W, P25578); Phosphatidate cytidylyltransferase (CDS1, YBR029C, P38221); Cardiolipin synthase (CRD1, YDL142C, Q07560); Lipase 5 (TGL5, YOR081C, Q12043); Lipase 4 (TGL4, YKR089C, P36165); Phosphatidylglycerophosphatase GEP4, mitochondrial (GEP4, YHR100C, P38812); Taz1p (N1NWI7); Cld1p (N1P9W4); Mitochondrial distribution and morphology protein 35 (MDM35, YKL053C-A, O60200); Mitochondrial distribution and morphology protein 10 (MDM10, YAL010C, P18409); Maintenance of mitochondrial morphology protein 1 (MMM1, YLL006W, P41800); Mitochondrial distribution and morphology protein 34 (MDM34, YGL219C, P53083); Phosphatidate cytidylyltransferase, mitochondrial (TAM41, YGR046W, P53230); Protein UPS1, mitochondrial (UPS1, YLR193C, Q05776); Lysophosphatidic acid:oleoyl-CoA acyltransferase 1 (LOA1, YPR139C, Q06508); Mitochondrial distribution and morphology protein 12 (MDM12, YOL009C, Q92328)

Metabolites:
Coenzyme A; Glycerol 3-phosphate; Pyrophosphate; LPA(16:0/0:0); Cytidine triphosphate; Palmityl-CoA; Dihydroxyacetone phosphate; Cytidine monophosphate; NADPH; NADP; hexadec-2-enoyl-CoA; palmitoyl-CoA; hydron; water; phosphate; PA(16:0/16:1(9Z)); CL(12:0/14:1(9Z)/20:1(13Z)/20:1(11Z)); 1-MLCL(0:0/12:0/14:1(9Z)/20:1(13Z)); 2-MLCL(16:0/16:0/16:0/0:0); CDP-DG(12:0/14:1(9Z)); CDP-DG(20:1(13Z)/20:1(11Z)); PA(12:0/14:1(9Z)); PGP(16:0/16:0); PG(16:0/16:0); Glycerone phosphate

Pathway: Cardiolipin Biosynthesis CL(12:0/14:1(9Z)/20:1(13Z)/20:1(11Z)) (PW006771)